One subsystem of AGORA2 Enterobacter cloacae subsp cloacae GS1, a genome-scale metabolic model of Enterobacter cloacae subsp cloacae GS1, version 2.01: 37 reactions and 49 genes.

1. 6-phospho-beta-glucosidase, EC 3.2.1.86
   H2O + Salicin 6-phosphate => 2-(Hydroxymethyl)phenol + D-Glucose 6-phosphate  (cytosol)
   Genes: PGS1_23145 or PGS1_14261 or PGS1_23175 or PGS1_22993

2. alpha-D-Glucose 6-phosphate ketol-isomerase, EC 5.3.1.9
   D-Glucose 6-phosphate <=> beta-D-glucose 6-phosphate  (cytosol)
   Genes: PGS1_13717

3. beta-D-Glucose 6-phosphate ketol-isomerase, EC 5.3.1.9
   beta-D-glucose 6-phosphate <=> D-Fructose 6-phosphate  (cytosol)
   Genes: PGS1_13717

4. Phosphofructokinase, EC 2.7.1.11
   ATP + D-Fructose 6-phosphate => ADP + D-Fructose 1,6-bisphosphate + H+  (cytosol)
   Genes: 1177927.3.1003_23.peg or 1177927.3.3669_22.peg

5. Fructose-Bisphosphate Aldolase, EC 4.1.2.13
   D-Fructose 1,6-bisphosphate <=> Dihydroxyacetone phosphate + Glyceraldehyde 3-phosphate  (cytosol)
   Genes: 1177927.3.2015_4.peg or 1177927.3.2519_5.peg

6. Triose-Phosphate Isomerase, EC 5.3.1.1
   Dihydroxyacetone phosphate <=> Glyceraldehyde 3-phosphate  (cytosol)
   Genes: 1177927.3.3673_45.peg

7. Glyceraldehyde-3-Phosphate Dehydrogenase, EC 1.2.1.12, 1.2.1.59
   Glyceraldehyde 3-phosphate + NAD+ + phosphate <=> 3-Phospho-D-glyceroyl phosphate + H+ + NADH  (cytosol)
   Genes: 1177927.3.1071_11.peg or 1177927.3.1072_11.peg or 1177927.3.2423_11.peg or 1177927.3.2424_11.peg or 1177927.3.2425_11.peg or 1177927.3.2426_11.peg

8. Acylphosphatase, EC 3.6.1.7
   3-Phospho-D-glyceroyl phosphate + H2O => 3-Phospho-D-glycerate + H+ + phosphate  (cytosol)
   Genes: PGS1_06265

9. Phosphoglycerate Kinase, EC 2.7.2.3
   3-Phospho-D-glycerate + ATP <=> 3-Phospho-D-glyceroyl phosphate + ADP  (cytosol)
   Genes: 1177927.3.2518_30.peg

10. D-Glyceraldehyde-3-phosphate:NADP+ oxidoreductase(phosphorylating), EC 1.2.1.13, 1.2.1.59
   Glyceraldehyde 3-phosphate + NADP+ + phosphate <=> 3-Phospho-D-glyceroyl phosphate + H+ + NADPH  (cytosol)
   Genes: 1177927.3.392_12.peg

11. Phosphoglycerate Mutase, EC 5.4.2.1, 5.4.2.11, 5.4.2.12
   D-Glycerate 2-phosphate <=> 3-Phospho-D-glycerate  (cytosol)
   Genes: 1177927.3.1551_33.peg or 1177927.3.322_33.peg

12. Fructose-Bisphosphatase, EC 3.1.3.11
   D-Fructose 1,6-bisphosphate + H2O => D-Fructose 6-phosphate + phosphate  (cytosol)
   Genes: 1177927.3.115_8.peg or 1177927.3.3677_10.peg

13. Glucose-6-Phosphate Isomerase, EC 5.3.1.9
   D-Glucose 6-phosphate <=> D-Fructose 6-phosphate  (cytosol)
   Genes: 1177927.3.2699_27.peg

14. phosphoglucomutase, EC 5.4.2.2
   beta D-Glucose 1-phosphate <=> beta-D-glucose 6-phosphate  (cytosol)
   Genes: PGS1_02600

15. Phosphoglucomutase, EC 5.4.2.2, 5.4.2.5, 5.4.2.8
   D-Glucose 1-phosphate <=> D-Glucose 6-phosphate  (cytosol)
   Genes: PGS1_08050

16. Salicin 6 phosphate glucohydrolase, EC 3.2.1.86
   H2O + Salicin 6-phosphate => 2-(Hydroxymethyl)phenol + beta-D-glucose 6-phosphate  (cytosol)
   Genes: (PGS1_19305 or PGS1_19300 or PGS1_19310) or (PGS1_22993 or PGS1_23175 or PGS1_14261 or PGS1_23145)

17. Arbutin 6-phosphate glucohydrolase, EC 3.2.1.86
   Arbutin 6-phosphate + H2O => D-Glucose 6-phosphate + Hydroquinone  (cytosol)
   Genes: PGS1_23145 or PGS1_14261 or PGS1_23175 or PGS1_22993

18. Arbutin 6-phosphate glucohydrolase, EC 3.2.1.86
   Arbutin 6-phosphate + H2O => beta-D-glucose 6-phosphate + Hydroquinone  (cytosol)
   Genes: (PGS1_19300 or PGS1_19310 or PGS1_19305) or (PGS1_14261 or PGS1_23145 or PGS1_23175 or PGS1_22993)

19. alcohol dehydrogenase (ethanol), EC 1.1.1.1, 1.1.1.71
   Ethanol + NAD+ <=> Acetaldehyde + H+ + NADH  (cytosol)
   Genes: PGS1_18300 or PGS1_02215 or PGS1_16265 or PGS1_03100

20. Aldehyde Dehydrogenase (Acetaldehyde, NAD), EC 1.2.1.3, 1.2.1.5
   Acetaldehyde + H2O + NAD+ => Acetate + 2 H+ + NADH  (cytosol)
   Genes: PGS1_22164 or PGS1_12772

21. Acetyl Coenzyme A Synthetase, EC 6.2.1.1
   Acetate + ATP + CoA => Acetyl-CoA + AMP + Diphosphate  (cytosol)
   Genes: PGS1_13487

22. pyruvate dehydrogenase (dihydrolipoamide) reversible, EC 2.3.1.12
   S-Acetyldihydrolipoamide + CoA <=> Acetyl-CoA + dihydrolipoamide  (cytosol)
   Genes: PGS1_01132

23. pyruvate dehydrogenase (dihydrolipoamide dehydrogenase), EC 1.8.1.4
   dihydrolipoamide + NAD+ => H+ + lipoamide + NADH  (cytosol)
   Genes: PGS1_01127 or PGS1_01127

24. Thiamin diphosphate carboxylase
   Acetaldehyde + Thiamine diphosphate <=> Hydroxy ethyl Thiamin diphosphate  (cytosol)
   Genes: PGS1_16901

25. 6-phospho-beta-glucosidase, EC 3.2.1.86
   6-Phospho-beta-D-glucosyl-(1,4)-D-glucose + H2O => D-Glucose 6-phosphate + D-glucose  (cytosol)
   Genes: PGS1_23145 or PGS1_14261 or PGS1_22993 or PGS1_23175

26. aldose 1-epimerase (glucose), reversible, EC 5.1.3.3
   beta D-glucose <=> D-glucose  (cytosol)
   Genes: PGS1_07820

27. Hexokinase (D-Glucose:ATP), EC 2.7.1.1, 2.7.1.2
   ATP + D-glucose => ADP + D-Glucose 6-phosphate + H+  (cytosol)
   Genes: PGS1_16911

28. Enolase, EC 4.2.1.11
   D-Glycerate 2-phosphate <=> H2O + Phosphoenolpyruvate  (cytosol)
   Genes: 1177927.3.4178_3.peg

29. Pyruvate Kinase, EC 2.7.1.40
   ADP + H+ + Phosphoenolpyruvate => ATP + Pyruvate  (cytosol)
   Genes: 1177927.3.2304_36.peg or 1177927.3.949_36.peg

30. L-Lactate Dehydrogenase, EC 1.1.1.27
   L-lactate + NAD+ <=> H+ + NADH + Pyruvate  (cytosol)

31. phosphoenolpyruvate synthase, EC 2.7.9.2
   ATP + H2O + Pyruvate => AMP + 2 H+ + Phosphoenolpyruvate + phosphate  (cytosol)
   Genes: PGS1_04900

32. fructose-1-phosphate kinase, EC 2.7.1.56
   ATP + D-Fructose 1-phosphate => ADP + D-Fructose 1,6-bisphosphate + H+  (cytosol)
   Genes: PGS1_10539 and unknown gene

33. Glucose-1-phosphatase, irreversible
   D-Glucose 1-phosphate + H2O => D-glucose + phosphate  (cytosol)
   Genes: PGS1_06210

34. glucose-1-phosphate adenylyltransferase, EC 2.7.7.27
   ATP + D-Glucose 1-phosphate + H+ => ADP alpha-D-glucoside(2-) + Diphosphate  (cytosol)
   Genes: unknown gene and PGS1_17475

35. ATPD-glucose 6-phosphotransferase, EC 2.7.1.1
   ATP + beta D-glucose => ADP + beta-D-glucose 6-phosphate + H+  (cytosol)
   Genes: PGS1_16911

36. Phosphofructokinase, EC 2.7.1.11
   ATP + D-Tagatose 6-phosphate => ADP + H+ + D-Tagatose 1,6-biphosphate  (cytosol)
   Genes: (unknown gene and PGS1_10539) or PGS1_18604

37. D-Glyceraldehyde:NAD+ Oxidoreductase Ec:1.2.1.3
   D-Glyceraldehyde + H2O + NAD+ <=> D-glycerate + 2 H+ + NADH  (cytosol)
   Genes: PGS1_22164 or PGS1_12772

Genes: PGS1_23145, PGS1_14261, PGS1_23175, PGS1_22993, PGS1_19305, PGS1_19300, PGS1_19310, PGS1_13487, PGS1_06265, PGS1_18300, PGS1_02215, PGS1_16265, PGS1_03100, PGS1_22164, PGS1_12772, 1177927.3.4178_3.peg, 1177927.3.2015_4.peg, 1177927.3.2519_5.peg, 1177927.3.115_8.peg, 1177927.3.3677_10.peg, PGS1_10539, PGS1_06210, PGS1_13717, PGS1_07820, 1177927.3.1071_11.peg, 1177927.3.1072_11.peg, 1177927.3.2423_11.peg, 1177927.3.2424_11.peg, 1177927.3.2425_11.peg, 1177927.3.2426_11.peg, 1177927.3.392_12.peg, PGS1_17475, PGS1_16911, PGS1_01132, PGS1_01127, 1177927.3.1003_23.peg, 1177927.3.3669_22.peg, PGS1_18604, 1177927.3.2699_27.peg, 1177927.3.2518_30.peg, 1177927.3.1551_33.peg, 1177927.3.322_33.peg, PGS1_08050, PGS1_02600, PGS1_04900, 1177927.3.2304_36.peg, 1177927.3.949_36.peg, PGS1_16901, 1177927.3.3673_45.peg

Subsystem: Glycolysis/gluconeogenesis